AGORA2 Actinobacillus pleuropneumoniae serovar 4 str M62: Vitamin B12 metabolism
Organism: Actinobacillus pleuropneumoniae serovar 4 str M62
11 reactions and 4 genes.

1. Cobinamide adenyltransferase (CBIAT), EC 2.5.1.17
   ATP + Cobinamide + H+ <-> Adenosyl cobinamide + triphosphate(5-)  (cytosol)

2. Adenosyl cobinamide kinase (ADOCBIK), EC 2.7.1.156
   Adenosyl cobinamide + ATP -> Adenosyl cobinamide phosphate + ADP + H+  (cytosol)

3. Adenosyl cobinamide phosphate guanyltransferase (ACBIPGT), EC 2.7.1.156
   Adenosyl cobinamide phosphate + GTP + H+ -> Adenosine-GDP-cobinamide + Diphosphate  (cytosol)

4. Adenosylcobalamin 5-phosphate synthase (ADOCBLS), EC 3.1.3.73
   Adenosine-GDP-cobinamide + N1-(alpha-D-ribosyl)-5,6-dimethylbenzimidazole -> Adenosylcobalamin + GMP + H+  (cytosol)

5. Oxygen Independent coproporphyrinogen-III oxidase (CPPPGO2), EC 1.3.99.22
   2 S-Adenosyl-L-methionine + Coproporphyrinogen III -> 2 CO2 + 2 5-Deoxyadenosine + 2 L-methionine + Protoporphyrinogen IX  (cytosol)
   Genes: APPSER4_RS04820

6. protoporphyrinogen oxidase (anaerobic) (PPPGO3), EC 1.3.3.4
   3 Fumarate + Protoporphyrinogen IX -> Protoporphyrin + 3 Succinate  (cytosol)
   Genes: APPSER4_RS08020

7. alpha-ribazole 5-phosphate phosphatase (RZ5PP), EC 3.1.3.-
   N1-(5-Phospho-alpha-D-ribosyl)-5,6-dimethylbenzimidazole + H2O -> phosphate + N1-(alpha-D-ribosyl)-5,6-dimethylbenzimidazole  (cytosol)

8. S adenosyl L methionine uroporphyrinogen III C methyltransferase (UPP3MT3)
   S-Adenosyl-L-methionine + Uroporphyrinogen III <-> S-Adenosyl-L-homocysteine + H+ + Precorrin 1  (cytosol)
   Genes: APPSER4_RS09240

9. S adenosyl L methionine precorrin 1 C methyltransferase (P1CM)
   S-Adenosyl-L-methionine + Precorrin 1 <-> S-Adenosyl-L-homocysteine + dihydrosirohydrochlorin  (cytosol)
   Genes: APPSER4_RS09240

10. sirohydrochlorin dehydrogenase (NAD) (SHCHD2), EC 1.3.1.76, 2.1.1.107
   dihydrosirohydrochlorin + NAD+ -> H+ + NADH + sirohydrochlorin  (cytosol)
   Genes: 754255.3.1868_1_2.peg or 754255.3.1868_1_2.peg

11. sirohydrochlorin ferrochelatase (SHCHF), EC 2.1.1.107, 1.3.1.76, 4.99.1.4
   Fe2+ + sirohydrochlorin -> 3 H+ + Siroheme  (cytosol)
   Genes: APPSER4_RS09240